AGORA2 Staphylococcus aureus subsp aureus IS 189: Transport, extracellular (part 1 of 2)
Organism: Staphylococcus aureus subsp aureus IS 189
188 reactions and 147 genes.

1. 2-Oxobutanoate transport via proton symport, reversible (2OBUTt2r)
   2-Oxobutanoate [extracellular space] + H+ [extracellular space] <=> 2-Oxobutanoate [cytosol] + H+ [cytosol]

2. Acetaldehyde Reversible Transport (ACALDt)
   Acetaldehyde [extracellular space] <=> Acetaldehyde [cytosol]
   MetaNetX MNXR95212

3. N-Acetyl-D-glucosamine transport via PEP:Pyr PTS (ACGApts), EC 2.7.1.69
   N-acetyl-D-glucosamine [extracellular space] + Phosphoenolpyruvate [cytosol] => N-acetyl-D-glucosamine 6-phosphate(2-) [cytosol] + Pyruvate [cytosol]
   Genes: (IS189_1759 or IS189_2163) and (IS189_2163 or IS189_1759) and IS189_1633 and unknown gene
   MetaNetX MNXR81468

4. N-acetylneuraminic acid uptake via ABC transporter (ACNAMabc)
   N-acetylneuraminate [extracellular space] + ATP [cytosol] + H2O [cytosol] => N-acetylneuraminate [cytosol] + ADP [cytosol] + H+ [cytosol] + phosphate [cytosol]

5. R acetoin diffusion (ACTNdiff)
   (R)-Acetoin [extracellular space] <=> (R)-Acetoin [cytosol]

6. acetate transporter (ACtr)
   Acetate [extracellular space] <=> Acetate [cytosol]

7. Adenosine Transport Cnt3 (ADNCNT3tc)
   Adenosine [extracellular space] + H+ [extracellular space] <=> Adenosine [cytosol] + H+ [cytosol]
   Genes: IS189_2456
   MetaNetX MNXR491

8. 2-oxoglutarate reversible transport via symport (AKGt2r)
   2-Oxoglutarate [extracellular space] + H+ [extracellular space] <=> 2-Oxoglutarate [cytosol] + H+ [cytosol]
   Genes: IS189_2104
   MetaNetX MNXR599

9. L-alanyl-L-aspartate transport via ABC system (ALAASPabc)
   L-alanyl-L-aspartate [extracellular space] + ATP [cytosol] + H2O [cytosol] => ADP [cytosol] + L-alanyl-L-aspartate [cytosol] + H+ [cytosol] + phosphate [cytosol]
   Genes: IS189_0855 or (IS189_0858 or IS189_0846) or IS189_0850 or IS189_0807 or (IS189_0854 or IS189_2194)
   MetaNetX MNXR66728

10. L-alanyl-L-glutamine transport via ABC system (ALAGLNabc)
   L-alanyl-L-glutamine [extracellular space] + ATP [cytosol] + H2O [cytosol] => ADP [cytosol] + L-alanyl-L-glutamine [cytosol] + H+ [cytosol] + phosphate [cytosol]
   Genes: IS189_0855 or (IS189_0858 or IS189_0846) or IS189_0850 or IS189_0807 or (IS189_0854 or IS189_2194)
   MetaNetX MNXR66733

11. L-alanyl-L-glutamate transport via ABC system (ALAGLUabc)
   L-alanyl-L-glutamate [extracellular space] + ATP [cytosol] + H2O [cytosol] => ADP [cytosol] + L-alanyl-L-glutamate [cytosol] + H+ [cytosol] + phosphate [cytosol]
   Genes: IS189_0855 or (IS189_0846 or IS189_0858) or IS189_0850 or IS189_0807 or (IS189_2194 or IS189_0854)
   MetaNetX MNXR27782

12. L-alanylglycine transport via ABC system (ALAGLYabc)
   L-alanylglycine [extracellular space] + ATP [cytosol] + H2O [cytosol] => ADP [cytosol] + L-alanylglycine [cytosol] + H+ [cytosol] + phosphate [cytosol]
   Genes: IS189_0855 or (IS189_0858 or IS189_0846) or IS189_0850 or IS189_0807 or (IS189_2194 or IS189_0854)
   MetaNetX MNXR66734

13. L-alanyl-L-histidine transport via ABC system (ALAHISabc)
   L-alanyl-L-histidine [extracellular space] + ATP [cytosol] + H2O [cytosol] => ADP [cytosol] + L-alanyl-L-histidine [cytosol] + H+ [cytosol] + phosphate [cytosol]
   Genes: IS189_0855 or (IS189_0846 or IS189_0858) or IS189_0850 or IS189_0807 or (IS189_0854 or IS189_2194)
   MetaNetX MNXR66735

14. L-alanyl-L-leucine transport via ABC system (ALALEUabc)
   L-alanyl-L-leucine [extracellular space] + ATP [cytosol] + H2O [cytosol] => ADP [cytosol] + L-alanyl-L-leucine [cytosol] + H+ [cytosol] + phosphate [cytosol]
   Genes: IS189_0855 or (IS189_0846 or IS189_0858) or IS189_0850 or IS189_0807 or (IS189_0854 or IS189_2194)
   MetaNetX MNXR66736

15. Transport of Alanine via Pat4 (ALAPAT4te)
   L-alanine [extracellular space] <=> L-alanine [cytosol]
   Genes: 904787.3.432.peg or 904787.3.1310.peg

16. L-alanyl-L-threonine transport via ABC system (ALATHRabc)
   L-alanyl-L-threonine [extracellular space] + ATP [cytosol] + H2O [cytosol] => ADP [cytosol] + L-alanyl-L-threonine [cytosol] + H+ [cytosol] + phosphate [cytosol]
   Genes: IS189_0855 or (IS189_0858 or IS189_0846) or IS189_0850 or IS189_0807 or (IS189_2194 or IS189_0854)
   MetaNetX MNXR79909

17. L-alanine transport in via proton symport (ALAt2)
   L-alanine [extracellular space] + H+ [extracellular space] => L-alanine [cytosol] + H+ [cytosol]
   Genes: IS189_2518

18. Alanine-Sodium Symporter (ALAt4)
   L-alanine [extracellular space] + Sodium [extracellular space] => L-alanine [cytosol] + Sodium [cytosol]
   Genes: IS189_1713
   MetaNetX MNXR95692

19. arbutin transport via PEP:Pyr PTS (ARBTpts)
   Arbutin [extracellular space] + Phosphoenolpyruvate [cytosol] => Arbutin 6-phosphate [cytosol] + Pyruvate [cytosol]
   Genes: unknown genes and IS189_1633 and unknown gene
   MetaNetX MNXR27756

20. L-arabinose transport via ABC system (ARBabc), EC 3.6.3.17
   L-arabinose [extracellular space] + ATP [cytosol] + H2O [cytosol] => ADP [cytosol] + L-arabinose [cytosol] + H+ [cytosol] + phosphate [cytosol]
   Genes: IS189_0508
   MetaNetX MNXR774

21. L-arginine transport via ABC system (ARGabc), EC 3.6.3.21
   L-arginine [extracellular space] + ATP [cytosol] + H2O [cytosol] => ADP [cytosol] + L-arginine [cytosol] + H+ [cytosol] + phosphate [cytosol]
   Genes: 904787.3.640_30.peg
   MetaNetX MNXR785

22. Y+Lat2 Utilized Transport (r1667)
   L-arginine [extracellular space] + Ornithine [cytosol] <=> L-arginine [cytosol] + Ornithine [extracellular space]
   Genes: 904787.3.2788.peg or 904787.3.530.peg
   MetaNetX MNXR30738

23. arsenobetaine transport in via ABC system (ARSENBabc)
   Arsenobetaine [extracellular space] + ATP [cytosol] + H2O [cytosol] => ADP [cytosol] + Arsenobetaine [cytosol] + H+ [cytosol] + phosphate [cytosol]
   Genes: unknown gene and IS189_0349 and unknown gene
   MetaNetX MNXR79898

24. arsenobetaine transport in via proton symport (ARSENBt2)
   Arsenobetaine [extracellular space] + H+ [extracellular space] <=> Arsenobetaine [cytosol] + H+ [cytosol]
   Genes: IS189_0153 or IS189_2526
   MetaNetX MNXR79899

25. arsenite transport via diffusion (ASO3t)
   arsenite [extracellular space] <=> arsenite [cytosol]
   Genes: IS189_1811
   MetaNetX MNXR854

26. Arsenate transport via permease (ASO4t)
   arsenate [extracellular space] <=> arsenate [cytosol]
   Genes: IS189_1811
   MetaNetX MNXR66725

27. L-aspartate reversible transport via proton symport (ASPt2r)
   L-aspartate [extracellular space] + H+ [extracellular space] <=> L-aspartate [cytosol] + H+ [cytosol]
   Genes: IS189_0722
   MetaNetX MNXR873

28. Biotin transport via ABC system (BTNabc)
   ATP [cytosol] + Biotin [extracellular space] + H2O [cytosol] => ADP [cytosol] + Biotin [cytosol] + H+ [cytosol] + phosphate [cytosol]
   Genes: 904787.3.272_16.peg
   MetaNetX MNXR27598

29. Benzamide transport via proton symport (BZAMt2r)
   Benzamide [extracellular space] + H+ [extracellular space] <=> Benzamide [cytosol] + H+ [cytosol]

30. beta-glucuronidase reaction product export Benzoate (BZte)
   benzoate [cytosol] => benzoate [extracellular space]

31. Calcium transport via proton antiport, irreversible (CAt4i)
   calcium(2+) [extracellular space] + H+ [cytosol] => calcium(2+) [cytosol] + H+ [extracellular space]
   MetaNetX MNXR1036

32. cadmium transport out via ABC system (CD2abc1), EC 3.6.3.3, 3.6.3.46
   ATP [cytosol] + Cadmium [cytosol] + H2O [cytosol] => ADP [cytosol] + Cadmium [extracellular space] + H+ [cytosol] + phosphate [cytosol]
   Genes: IS189_1488
   MetaNetX MNXR19981

33. L-cysteinylglycine transport via ABC system (CGLYabc)
   ATP [cytosol] + L-cysteinylglycine [extracellular space] + H2O [cytosol] => ADP [cytosol] + L-cysteinylglycine [cytosol] + H+ [cytosol] + phosphate [cytosol]
   Genes: IS189_0855 or (IS189_0858 or IS189_0846) or IS189_0850 or IS189_0807 or (IS189_2194 or IS189_0854)
   MetaNetX MNXR1130

34. choline transport via ABC system (CHLabc)
   ATP [cytosol] + Choline [extracellular space] + H2O [cytosol] => ADP [cytosol] + Choline [cytosol] + H+ [cytosol] + phosphate [cytosol]
   Genes: (IS189_0789 and IS189_0788 and IS189_0786 and IS189_0787) or IS189_0348
   MetaNetX MNXR1145

35. choline transport via proton symport, reversible (CHLt2r)
   Choline [extracellular space] + H+ [extracellular space] <=> Choline [cytosol] + H+ [cytosol]
   Genes: IS189_1563
   MetaNetX MNXR1146

36. Choline ABC transport (CHOLabc)
   ATP [cytosol] + Choline sulfate [extracellular space] + H2O [cytosol] => ADP [cytosol] + Choline sulfate [cytosol] + H+ [cytosol] + phosphate [cytosol]
   Genes: IS189_0789 and IS189_0788 and IS189_0786 and IS189_0787
   MetaNetX MNXR1157

37. CO2 Transporter via Diffusion (CO2t)
   CO2 [extracellular space] <=> CO2 [cytosol]
   MetaNetX MNXR96810

38. cobalt transport in/out via permease (no H+) (COBALTt5)
   Co2+ [cytosol] <=> Co2+ [extracellular space]
   Genes: IS189_0684 or IS189_0716
   MetaNetX MNXR82021

39. L-carnitine transport via ABC system (CRNabc)
   ATP [cytosol] + L-Carnitine [extracellular space] + H2O [cytosol] => ADP [cytosol] + L-Carnitine [cytosol] + H+ [cytosol] + phosphate [cytosol]
   Genes: IS189_0787 and IS189_0786 and IS189_0788 and IS189_0789
   MetaNetX MNXR93923

40. Crotono-betaine ABC transport (CTBTabc)
   ATP [cytosol] + crotonobetaine [extracellular space] + H2O [cytosol] => ADP [cytosol] + crotonobetaine [cytosol] + H+ [cytosol] + phosphate [cytosol]
   Genes: unknown gene and IS189_0349 and unknown gene
   MetaNetX MNXR1315

41. L-cysteine transport via ABC system (CYSabc), EC 3.6.3.21
   ATP [cytosol] + L-cysteine [extracellular space] + H2O [cytosol] => ADP [cytosol] + L-cysteine [cytosol] + H+ [cytosol] + phosphate [cytosol]
   Genes: IS189_0754
   MetaNetX MNXR1366

42. cytidine transport in via proton symport (CYTDt2)
   Cytidine [extracellular space] + H+ [extracellular space] => Cytidine [cytosol] + H+ [cytosol]
   Genes: IS189_2456
   MetaNetX MNXR97044

43. Cytidine Transport in via Sodium Symport (CYTDt4)
   Cytidine [extracellular space] + Sodium [extracellular space] => Cytidine [cytosol] + Sodium [cytosol]
   Genes: IS189_2864
   MetaNetX MNXR97045

44. diacetyl transport out via proton antiport (DACTt3)
   Diacetyl [cytosol] + H+ [extracellular space] => Diacetyl [extracellular space] + H+ [cytosol]

45. deoxyadenosine transport in via proton symport reversible (DADNt2r)
   2-deoxyadenosine [extracellular space] + H+ [extracellular space] <=> 2-deoxyadenosine [cytosol] + H+ [cytosol]
   Genes: unknown gene and IS189_2456
   MetaNetX MNXR1406

46. D-Alanine Transport via Proton Symport (DALAt2r)
   D-alanine [extracellular space] + H+ [extracellular space] <=> D-alanine [cytosol] + H+ [cytosol]
   Genes: (IS189_0779 or IS189_2607) or IS189_2518 or (unknown gene and (IS189_0779 or IS189_2607))
   MetaNetX MNXR97135

47. deoxycytidine transport in via proton symport reversible (DCYTt2r)
   Deoxycytidine [extracellular space] + H+ [extracellular space] <=> Deoxycytidine [cytosol] + H+ [cytosol]
   Genes: IS189_2456
   MetaNetX MNXR1480

48. Gemcitabine (2,2-difluorodeoxycytidine) Purine nucleoside ABC transporter (DFDCYTDabc)
   ATP [cytosol] + Gemcitabine [extracellular space] + H2O [cytosol] => ADP [cytosol] + Gemcitabine [cytosol] + H+ [cytosol] + phosphate [cytosol]

49. 2,2-Difluorodeoxyuridine export (DFDURIte)
   2,2-Difluorodeoxyuridine [cytosol] => 2,2-Difluorodeoxyuridine [extracellular space]

50. deoxyguanosine transport in via proton symport (DGSNt2)
   Deoxyguanosine [extracellular space] + H+ [extracellular space] => Deoxyguanosine [cytosol] + H+ [cytosol]
   Genes: IS189_2456
   MetaNetX MNXR1529

51. deoxyinosine transport in via proton symport (DINSt2)
   Deoxyinosine [extracellular space] + H+ [extracellular space] => Deoxyinosine [cytosol] + H+ [cytosol]
   Genes: IS189_2456
   MetaNetX MNXR1603

52. Deoxyribose transport via ABC system (DRIBabc)
   ATP [cytosol] + 2-deoxy-D-ribose [extracellular space] + H2O [cytosol] => ADP [cytosol] + 2-deoxy-D-ribose [cytosol] + H+ [cytosol] + phosphate [cytosol]
   Genes: unknown genes and IS189_2159
   MetaNetX MNXR53371

53. d_Serine transport via proton symport (DSERt2r)
   H+ [extracellular space] + D-serine [extracellular space] <=> H+ [cytosol] + D-serine [cytosol]
   Genes: IS189_0779 or IS189_2607
   MetaNetX MNXR1803

54. deoxyuridine transport in via proton symport (DURIt2)
   Deoxyuridine [extracellular space] + H+ [extracellular space] => Deoxyuridine [cytosol] + H+ [cytosol]
   Genes: IS189_2456
   MetaNetX MNXR1815

55. D-Lactate Transport via Proton Symport (D_LACt2)
   H+ [extracellular space] + D-lactate [extracellular space] <=> H+ [cytosol] + D-lactate [cytosol]
   MetaNetX MNXR97838

56. ethanol reversible transport via proton symport (ETOHt2r)
   Ethanol [extracellular space] + H+ [extracellular space] <=> Ethanol [cytosol] + H+ [cytosol]

57. Fucose 1-phosphate transport via phosphate antiport (F1PPt)
   L-Fucose 1-phosphate [extracellular space] + 2 phosphate [cytosol] <=> L-Fucose 1-phosphate [cytosol] + 2 phosphate [extracellular space]
   Genes: IS189_0500
   MetaNetX MNXR2335

58. iron (II) transport via ABC system (FE2abc)
   ATP [cytosol] + Fe2+ [extracellular space] + H2O [cytosol] => ADP [cytosol] + Fe2+ [cytosol] + H+ [cytosol] + phosphate [cytosol]
   Genes: IS189_1513 or IS189_1480
   MetaNetX MNXR2211

59. iron (III) transport via ABC system (FE3abc), EC 3.6.3.30
   ATP [cytosol] + Fe3+ [extracellular space] + H2O [cytosol] => ADP [cytosol] + Fe3+ [cytosol] + H+ [cytosol] + phosphate [cytosol]
   MetaNetX MNXR2227

60. iron III transport (FE3t4)
   Fe3+ [extracellular space] => Fe3+ [cytosol]
   Genes: IS189_0462 and IS189_0460
   MetaNetX MNXR2228

61. Ferrichrome transport via ABC module (FECRMabc)
   ATP [cytosol] + Ferrichrome [extracellular space] + H2O [cytosol] => ADP [cytosol] + Ferrichrome [cytosol] + H+ [cytosol] + phosphate [cytosol]
   Genes: (IS189_1043 and IS189_1042 and (IS189_1044 or IS189_1045)) or (IS189_1842 and unknown genes or (IS189_2933 and IS189_2934) or (IS189_2935 or IS189_0598 or IS189_1684)
   MetaNetX MNXR2233

62. iron (III) dicitrate transport via ABC system (FEDCabc)
   ATP [cytosol] + 2 Citrate [extracellular space] + Fe3+ [extracellular space] + H2O [cytosol] => ADP [cytosol] + 2 Citrate [cytosol] + Fe3+ [cytosol] + H+ [cytosol] + phosphate [cytosol]
   Genes: IS189_1880
   MetaNetX MNXR2236

63. Folate Transport by ABCa11 (FOLABCCte)
   ATP [cytosol] + Folate [cytosol] + H2O [cytosol] => ADP [cytosol] + Folate [extracellular space] + H+ [cytosol] + phosphate [cytosol]
   Genes: 904787.3.2407_26.peg or 904787.3.2408_27.peg or 904787.3.2409_27.peg

64. formate transport in via proton symport (FORt2r)
   Formate [extracellular space] + H+ [extracellular space] <=> Formate [cytosol] + H+ [cytosol]
   Genes: IS189_0743 or IS189_2872
   MetaNetX MNXR2278

65. D-fructose transport via PEP:Pyr PTS (FRUpts)
   D-Fructose [extracellular space] + Phosphoenolpyruvate [cytosol] => D-Fructose 1-phosphate [cytosol] + Pyruvate [cytosol]
   Genes: IS189_0371 and unknown gene and IS189_1633 and IS189_0371 and IS189_0371
   MetaNetX MNXR82881

66. Glucose-6-phosphate transport via phosphate antiport (G6Pt6_2)
   D-Glucose 6-phosphate [extracellular space] + 2 phosphate [cytosol] => D-Glucose 6-phosphate [cytosol] + 2 phosphate [extracellular space]
   Genes: IS189_0500
   MetaNetX MNXR69086

67. Galactitol transport via PEP:Pyr PTS (GALTpts)
   galactitol [extracellular space] + Phosphoenolpyruvate [cytosol] => Galactitol 1-phosphate [cytosol] + Pyruvate [cytosol]
   Genes: IS189_2185 and IS189_1633 and unknown gene and IS189_2183 and IS189_2184
   MetaNetX MNXR2532

68. D-galactose transport via ABC system (GALabc), EC 3.6.3.17
   ATP [cytosol] + D-Galactose [extracellular space] + H2O [cytosol] => ADP [cytosol] + D-Galactose [cytosol] + H+ [cytosol] + phosphate [cytosol]
   MetaNetX MNXR50923

69. D-glucosamine transport via PEP:Pyr PTS (GAMpts)
   D-Glucosamine [extracellular space] + Phosphoenolpyruvate [cytosol] => D-Glucosamine 6-phosphate [cytosol] + Pyruvate [cytosol]
   Genes: unknown gene and IS189_1633
   MetaNetX MNXR2545

70. gbbtn[c] ABC transport (GBBTNabc)
   ATP [cytosol] + gamma-butyrobetaine [extracellular space] + H2O [cytosol] => ADP [cytosol] + gamma-butyrobetaine [cytosol] + H+ [cytosol] + phosphate [cytosol]
   Genes: IS189_0349 and unknown genes
   MetaNetX MNXR93926

71. D-gluconate transport via proton symport, reversible (GLCNt2r)
   D-gluconate [extracellular space] + H+ [extracellular space] <=> D-gluconate [cytosol] + H+ [cytosol]
   Genes: IS189_1431
   MetaNetX MNXR2667

72. D-glucose transport via ABC system (GLCabc), EC 3.6.3.17
   ATP [cytosol] + D-glucose [extracellular space] + H2O [cytosol] => ADP [cytosol] + D-glucose [cytosol] + H+ [cytosol] + phosphate [cytosol]
   Genes: IS189_0508
   MetaNetX MNXR93922

73. D-glucose transport via PEP:Pyr PTS (GLCpts)
   D-glucose [extracellular space] + Phosphoenolpyruvate [cytosol] => D-Glucose 6-phosphate [cytosol] + Pyruvate [cytosol]
   Genes: ((IS189_0523 or IS189_1468) and (IS189_1468 or IS189_0523) and (IS189_1068 or IS189_1468 or IS189_0523)) or ((IS189_0523 or IS189_1468) and IS189_1633 and unknown gene and (IS189_1468 or IS189_0523) and (IS189_1068 or IS189_1468 or IS189_0523)) or (IS189_2188 and IS189_2188)
   MetaNetX MNXR93928

74. L-glutamine transport via ABC system (GLNabc), EC 3.6.3.21
   ATP [cytosol] + L-glutamine [extracellular space] + H2O [cytosol] => ADP [cytosol] + L-glutamine [cytosol] + H+ [cytosol] + phosphate [cytosol]
   Genes: 904787.3.639_24.peg
   MetaNetX MNXR2704

75. L-glutamate transport via ABC system (GLUabc), EC 3.6.3.21
   ATP [cytosol] + L-glutamate [extracellular space] + H2O [cytosol] => ADP [cytosol] + L-glutamate [cytosol] + H+ [cytosol] + phosphate [cytosol]
   Genes: IS189_2749
   MetaNetX MNXR39726

76. L-glutamate transport via proton symport, reversible (GLUt2r)
   L-glutamate [extracellular space] + H+ [extracellular space] <=> L-glutamate [cytosol] + H+ [cytosol]
   Genes: IS189_0722
   MetaNetX MNXR31615

77. Glycyl-L-asparagine transport via ABC system (GLYASNabc)
   ATP [cytosol] + Glycyl-L-asparagine [extracellular space] + H2O [cytosol] => ADP [cytosol] + Glycyl-L-asparagine [cytosol] + H+ [cytosol] + phosphate [cytosol]
   Genes: IS189_0855 or (IS189_0846 or IS189_0858) or IS189_0850 or IS189_0807 or (IS189_0854 or IS189_2194)
   MetaNetX MNXR66738

78. Glycyl-L-aspartate transport via ABC system (GLYASPabc)
   ATP [cytosol] + Glycyl-L-aspartate [extracellular space] + H2O [cytosol] => ADP [cytosol] + Glycyl-L-aspartate [cytosol] + H+ [cytosol] + phosphate [cytosol]
   Genes: IS189_0855 or (IS189_0858 or IS189_0846) or IS189_0850 or IS189_0807 or (IS189_2194 or IS189_0854)
   MetaNetX MNXR66732

79. Glycine betaine transport via ABC system (GLYBabc)
   ATP [cytosol] + glycine betaine [extracellular space] + H2O [cytosol] => ADP [cytosol] + glycine betaine [cytosol] + H+ [cytosol] + phosphate [cytosol]
   Genes: (IS189_0349 and unknown genes or IS189_0349
   MetaNetX MNXR2744

80. Glycine betaine transport via proton symport, reversible (GLYBt2r)
   glycine betaine [extracellular space] + H+ [extracellular space] <=> glycine betaine [cytosol] + H+ [cytosol]
   Genes: IS189_0153 or IS189_2526
   MetaNetX MNXR2745

81. glycerol-3-phosphate transport in via proton symport irreversible (GLYC3Pti)
   Glycerol 3-phosphate [extracellular space] + H+ [extracellular space] => Glycerol 3-phosphate [cytosol] + H+ [cytosol]
   Genes: IS189_0469

82. Gly-Cys ABC transporter (GLYCYSabc)
   ATP [cytosol] + Gly-Cys [extracellular space] + H2O [cytosol] => ADP [cytosol] + Gly-Cys [cytosol] + H+ [cytosol] + phosphate [cytosol]
   Genes: IS189_0855 or (IS189_0846 or IS189_0858) or IS189_0850 or IS189_0807 or (IS189_0854 or IS189_2194)
   MetaNetX MNXR29608

83. Glycerol Transport via Channel (GLYCt)
   Glycerol [cytosol] <=> Glycerol [extracellular space]
   Genes: IS189_1270
   MetaNetX MNXR100343

84. Glycyl-L-glutamine transport via ABC system (GLYGLNabc)
   ATP [cytosol] + Glycyl-L-glutamine [extracellular space] + H2O [cytosol] => ADP [cytosol] + Glycyl-L-glutamine [cytosol] + H+ [cytosol] + phosphate [cytosol]
   Genes: IS189_0855 or (IS189_0846 or IS189_0858) or IS189_0850 or IS189_0807 or (IS189_2194 or IS189_0854)
   MetaNetX MNXR66739

85. Glycyl-L-glutamate transport via ABC system (GLYGLUabc)
   ATP [cytosol] + Glycyl-L-glutamate [extracellular space] + H2O [cytosol] => ADP [cytosol] + Glycyl-L-glutamate [cytosol] + H+ [cytosol] + phosphate [cytosol]
   Genes: IS189_0855 or (IS189_0846 or IS189_0858) or IS189_0850 or IS189_0807 or (IS189_0854 or IS189_2194)
   MetaNetX MNXR66729

86. Transport of Glycylleucine by the Apical Pept1 Amino Acid Transporters (GLYLEUPEPT1tc)
   Glycylleucine [extracellular space] + H+ [extracellular space] => Glycylleucine [cytosol] + H+ [cytosol]
   Genes: IS189_0855 or (IS189_0846 or IS189_0858) or IS189_0850 or IS189_0807 or (IS189_0854 or IS189_2194)
   MetaNetX MNXR100350

87. Glycyl-L-methionine transport via ABC system (GLYMETabc)
   ATP [cytosol] + Glycyl-L-methionine [extracellular space] + H2O [cytosol] => ADP [cytosol] + Glycyl-L-methionine [cytosol] + H+ [cytosol] + phosphate [cytosol]
   Genes: IS189_0855 or (IS189_0858 or IS189_0846) or IS189_0850 or IS189_0807 or (IS189_2194 or IS189_0854)
   MetaNetX MNXR66730

88. Glycyl-L-phenylalanine transport via ABC system (GLYPHEabc)
   ATP [cytosol] + Glycylphenylalanine [extracellular space] + H2O [cytosol] => ADP [cytosol] + Glycylphenylalanine [cytosol] + H+ [cytosol] + phosphate [cytosol]
   Genes: IS189_0855 or (IS189_0858 or IS189_0846) or IS189_0850 or IS189_0807 or (IS189_2194 or IS189_0854)
   MetaNetX MNXR29610

89. Glycyl-L-proline transport via ABC system (GLYPROabc)
   ATP [cytosol] + Glycylproline [extracellular space] + H2O [cytosol] => ADP [cytosol] + Glycylproline [cytosol] + H+ [cytosol] + phosphate [cytosol]
   Genes: IS189_0855 or (IS189_0846 or IS189_0858) or IS189_0850 or IS189_0807 or (IS189_2194 or IS189_0854)
   MetaNetX MNXR27780